One subsystem of Lactobacillus plantarum EGD-AQ4 (Tjmoutinho/Lactobacillus), a genome-scale metabolic model of Lactiplantibacillus plantarum EGD-AQ4: 3 reactions and 4 genes.
The model file names no subsystems; reactions are grouped by the subsystem or pathway that their identifiers have in BiGG, VMH, KEGG or MetaCyc, so a group may be only a fragment of its pathway.

- H2O + H+ + 2-Phenylacetamide <-> NH3 + PACT in the cytosol. 2-phenylacetamide amidohydrolase (EC 3.5.1.4), encoded by 1382301_._3_._peg_._1007.
- NAD + CoA + Acetaldehyde <-> NADH + Acetyl-CoA + H+ in the cytosol. acetaldehyde:NAD+ oxidoreductase (CoA-acetylating) (EC 1.2.1.10), encoded by 1382301_._3_._peg_._1653 or 1382301_._3_._peg_._2805.
- 2-Oxoglutarate + L-Phenylalanine <-> L-Glutamate + Phenylpyruvate in the cytosol. L-Phenylalanine:2-oxoglutarate aminotransferase (EC 2.6.1.1, 2.6.1.5, 2.6.1.57), encoded by 1382301_._3_._peg_._2180.

Subsystem: Phenylalanine metabolism